Biosynthesis of cofactors - Alkalicoccobacillus gibsonii (part 2 of 2)
KEGG pathway bgi01240
Organism: Alkalicoccobacillus gibsonii (Prokaryotes > Bacteria > Bacilli > Alkalicoccobacillus)
The steps and any description are KEGG's general ones. This genome's genes are matched to them by orthology.

[Lipoic acid biosynthesis, animals and bacteria, octanoyl-ACP => dihydrolipoyl-H => dihydrolipoyl-E2 (module M00883, complete in this genome)]
3) Dihydrolipoylprotein => Enzyme N6-(dihydrolipoyl)lysine. Dihydrolipoylprotein + Lipoyl-carrier protein E2 <=> Glycine cleavage system H + Enzyme N6-(dihydrolipoyl)lysine (R12432, EC 2.3.1.204). Catalysed by lipoyl-[GcvH]:protein N-lipoyltransferase: BGM20_13080.

[Heme biosynthesis, plants and bacteria, glutamate => heme (module M00121, partly present)]
1) L-Glutamate => L-Glutamyl-tRNA(Glu). tRNA(Glu) + L-Glutamate + ATP <=> L-Glutamyl-tRNA(Glu) + Diphosphate + AMP (R05578, EC 6.1.1.24). Catalysed by nondiscriminating glutamyl-tRNA synthetase: BGM20_15405.
2) L-Glutamyl-tRNA(Glu) => (S)-4-Amino-5-oxopentanoate. Reaction R04109 (BGM20_08015), as in step 1 of module M00926.
3) (S)-4-Amino-5-oxopentanoate => 5-Aminolevulinate. Reaction R02272 (BGM20_07990, BGM20_19525), as in step 2 of module M00926.
4) 5-Aminolevulinate => Porphobilinogen. Reaction R00036 (BGM20_07995), as in step 3 of module M00926.
5) Porphobilinogen => Hydroxymethylbilane. Reaction R00084 (BGM20_08005), as in step 4 of module M00926.
6) Hydroxymethylbilane => Uroporphyrinogen III. Reaction R03165 (BGM20_00395, BGM20_08000, BGM20_16695), as in step 5 of module M00926.
7) Uroporphyrinogen III => Coproporphyrinogen III. Reaction R03197 (BGM20_20335), as in step 6 of module M00926.
8) Coproporphyrinogen III => Protoporphyrinogen IX. Coproporphyrinogen III + 2 S-Adenosyl-L-methionine <=> Protoporphyrinogen IX + 2 CO2 + 2 L-Methionine + 2 5'-Deoxyadenosine (R06895, EC 1.3.98.3). Catalysed by oxygen-independent coproporphyrinogen III oxidase: BGM20_06525, BGM20_20185.
9) Protoporphyrinogen IX => Protoporphyrin. Protoporphyrinogen IX + 3 Oxygen <=> Protoporphyrin + 3 Hydrogen peroxide (R03222, EC 1.3.3.4). Catalysed by protoporphyrinogen/coproporphyrinogen III oxidase: BGM20_20345.
10) Protoporphyrin => Heme. Protoporphyrin + Fe2+ <=> Heme + 2 H+ (R00310, EC 4.98.1.1). Catalysed by protoporphyrin/coproporphyrin ferrochelatase: BGM20_20340.

[Menaquinone biosynthesis, chorismate (+ polyprenyl-PP) => menaquinol (module M00116, partly present)]
1) Chorismate <=> Isochorismate. Reaction R01717. No gene is listed for this step.
2) Isochorismate => 2-Succinyl-5-enolpyruvyl-6-hydroxy-3-cyclohexene-1-carboxylate. Isochorismate + 2-Oxoglutarate <=> 2-Succinyl-5-enolpyruvyl-6-hydroxy-3-cyclohexene-1-carboxylate + CO2 (R08165, EC 2.2.1.9). Catalysed by 2-succinyl-5-enolpyruvyl-6-hydroxy-3-cyclohexene-1-carboxylate synthase: BGM20_09365.
3) 2-Succinyl-5-enolpyruvyl-6-hydroxy-3-cyclohexene-1-carboxylate => (1R,6R)-6-Hydroxy-2-succinylcyclohexa-2,4-diene-1-carboxylate. 2-Succinyl-5-enolpyruvyl-6-hydroxy-3-cyclohexene-1-carboxylate <=> (1R,6R)-6-Hydroxy-2-succinylcyclohexa-2,4-diene-1-carboxylate + Pyruvate (R08166, EC 4.2.99.20). Catalysed by 2-succinyl-6-hydroxy-2,4-cyclohexadiene-1-carboxylate synthase: BGM20_09360.
4) (1R,6R)-6-Hydroxy-2-succinylcyclohexa-2,4-diene-1-carboxylate => 2-Succinylbenzoate. 2-Succinylbenzoate + H2O <=> (1R,6R)-6-Hydroxy-2-succinylcyclohexa-2,4-diene-1-carboxylate (R04031, EC 4.2.1.113). Catalysed by o-succinylbenzoate synthase: BGM20_09345.
5) 2-Succinylbenzoate => 2-Succinylbenzoyl-CoA. ATP + 2-Succinylbenzoate + CoA <=> AMP + Diphosphate + 2-Succinylbenzoyl-CoA (R04030, EC 6.2.1.26). Catalysed by o-succinylbenzoate---CoA ligase: BGM20_09350.
6) 2-Succinylbenzoyl-CoA => 1,4-Dihydroxy-2-naphthoyl-CoA. 2-Succinylbenzoyl-CoA <=> 1,4-Dihydroxy-2-naphthoyl-CoA + H2O (R07263, EC 4.1.3.36). Catalysed by naphthoate synthase: BGM20_09355.
7) 1,4-Dihydroxy-2-naphthoyl-CoA => 1,4-Dihydroxy-2-naphthoate. 1,4-Dihydroxy-2-naphthoyl-CoA + H2O <=> 1,4-Dihydroxy-2-naphthoate + CoA (R07262, EC 3.1.2.28). Catalysed by 1,4-dihydroxy-2-naphthoyl-CoA hydrolase: BGM20_09940.
8) 1,4-Dihydroxy-2-naphthoate + all-trans-Polyprenyl diphosphate => Demethylmenaquinol. all-trans-Polyprenyl diphosphate + 1,4-Dihydroxy-2-naphthoate <=> Demethylmenaquinol + Diphosphate + CO2 (R10757, EC 2.5.1.74). Catalysed by 1,4-dihydroxy-2-naphthoate polyprenyltransferase: BGM20_13515.
9) Demethylmenaquinol => Menaquinol. Demethylmenaquinol + S-Adenosyl-L-methionine <=> Menaquinol + S-Adenosyl-L-homocysteine (R09736, EC 2.1.1.163). Catalysed by demethylmenaquinone methyltransferase / 2-methoxy-6-polyprenyl-1,4-benzoquinol methylase: BGM20_05095.

[Pimeloyl-ACP biosynthesis, BioC-BioH pathway, malonyl-ACP => pimeloyl-ACP (module M00572, partly present)]
1) Malonyl-[acyl-carrier protein] => Malonyl-[acp] methyl ester. Reaction R09543. No gene is listed for this step.
2) Malonyl-[acp] methyl ester => 3-Ketoglutaryl-[acp] methyl ester. Malonyl-[acp] methyl ester + Malonyl-[acyl-carrier protein] <=> 3-Ketoglutaryl-[acp] methyl ester + CO2 + Acyl-carrier protein (R10115, EC 2.3.1.179). Catalysed by 3-oxoacyl-[acyl-carrier-protein] synthase II: BGM20_20965.
3) 3-Ketoglutaryl-[acp] methyl ester => 3-Hydroxyglutaryl-[acp] methyl ester. 3-Ketoglutaryl-[acp] methyl ester + NADPH + H+ <=> 3-Hydroxyglutaryl-[acp] methyl ester + NADP+ (R10116, EC 1.1.1.100). Catalysed by 3-oxoacyl-[acyl-carrier protein] reductase: BGM20_00255, BGM20_02345, fabG (BGM20_02830), BGM20_07270, fabG (BGM20_08670), BGM20_10570, BGM20_10930.
4) 3-Hydroxyglutaryl-[acp] methyl ester => Enoylglutaryl-[acp] methyl ester. 3-Hydroxyglutaryl-[acp] methyl ester <=> Enoylglutaryl-[acp] methyl ester + H2O (R10117, EC 4.2.1.59). Catalysed by 3-hydroxyacyl-[acyl-carrier-protein] dehydratase: BGM20_12385, BGM20_17100.
5) Enoylglutaryl-[acp] methyl ester => Glutaryl-[acp] methyl ester. Enoylglutaryl-[acp] methyl ester + NADPH + H+ <=> Glutaryl-[acp] methyl ester + NADP+ (R10118, EC 1.3.1.10). Catalysed by enoyl-[acyl-carrier protein] reductase I: BGM20_00085.
6) Glutaryl-[acp] methyl ester => 3-Ketopimeloyl-[acp] methyl ester. Glutaryl-[acp] methyl ester + Malonyl-[acyl-carrier protein] <=> 3-Ketopimeloyl-[acp] methyl ester + CO2 + Acyl-carrier protein (R10119, EC 2.3.1.179). Catalysed by 3-oxoacyl-[acyl-carrier-protein] synthase II: BGM20_20965.
7) 3-Ketopimeloyl-[acp] methyl ester => 3-Hydroxypimeloyl-[acp] methyl ester. 3-Ketopimeloyl-[acp] methyl ester + NADPH + H+ <=> 3-Hydroxypimeloyl-[acp] methyl ester + NADP+ (R10120, EC 1.1.1.100). Catalysed by 3-oxoacyl-[acyl-carrier protein] reductase: BGM20_00255, BGM20_02345, fabG, BGM20_07270, BGM20_10570, BGM20_10930.
8) 3-Hydroxypimeloyl-[acp] methyl ester => Enoylpimeloyl-[acp] methyl ester. 3-Hydroxypimeloyl-[acp] methyl ester <=> Enoylpimeloyl-[acp] methyl ester + H2O (R10121, EC 4.2.1.59). Catalysed by 3-hydroxyacyl-[acyl-carrier-protein] dehydratase: BGM20_12385, BGM20_17100.
9) Enoylpimeloyl-[acp] methyl ester => Pimeloyl-[acyl-carrier protein] methyl ester. Enoylpimeloyl-[acp] methyl ester + NADPH + H+ <=> Pimeloyl-[acyl-carrier protein] methyl ester + NADP+ (R10122, EC 1.3.1.10). Catalysed by enoyl-[acyl-carrier protein] reductase I: BGM20_00085.
10) Pimeloyl-[acyl-carrier protein] methyl ester => Pimeloyl-[acyl-carrier protein]. Reaction R09725. No gene is listed for this step.

[De novo pyrimidine biosynthesis, glutamine (+ PRPP) => UMP (module M00051, partly present)]
1) L-Glutamine => Carbamoyl phosphate. 2 ATP + L-Glutamine + HCO3- + H2O <=> 2 ADP + Orthophosphate + L-Glutamate + Carbamoyl phosphate (R00575, EC 6.3.5.5). Catalysed by carbamoyl-phosphate synthase large subunit: BGM20_02150, BGM20_20915; carbamoyl-phosphate synthase small subunit: BGM20_02145, BGM20_20910.
2) Carbamoyl phosphate => N-Carbamoyl-L-aspartate. Carbamoyl phosphate + L-Aspartate <=> Orthophosphate + N-Carbamoyl-L-aspartate (R01397, EC 2.1.3.2). Catalysed by aspartate carbamoyltransferase catalytic subunit: BGM20_02135.
3) N-Carbamoyl-L-aspartate => (S)-Dihydroorotate. (S)-Dihydroorotate + H2O <=> N-Carbamoyl-L-aspartate (R01993, EC 3.5.2.3). Catalysed by dihydroorotase: BGM20_02140.
4) (S)-Dihydroorotate => Orotate. (S)-Dihydroorotate + NAD+ <=> Orotate + H+ + NADH (R01869, EC 1.3.1.14). Catalysed by dihydroorotate dehydrogenase electron transfer subunit: BGM20_02155; dihydroorotate dehydrogenase (NAD+) catalytic subunit: BGM20_02160.
5) Orotate + 5-Phospho-alpha-D-ribose 1-diphosphate => Orotidine 5'-phosphate. Orotidine 5'-phosphate + Diphosphate <=> Orotate + 5-Phospho-alpha-D-ribose 1-diphosphate (R01870, EC 2.4.2.10). Catalysed by orotate phosphoribosyltransferase: BGM20_02170.
6) Orotidine 5'-phosphate => UMP. Orotidine 5'-phosphate <=> UMP + CO2 (R00965, EC 4.1.1.23). Catalysed by orotidine-5'-phosphate decarboxylase: BGM20_02165.

[C1-unit interconversion, prokaryotes (module M00140, partly present)]
1) Tetrahydrofolate => 5,10-Methylenetetrahydrofolate. 5,10-Methylenetetrahydrofolate + Glycine + H2O <=> Tetrahydrofolate + L-Serine (R00945, EC 2.1.2.1). Catalysed by glycine hydroxymethyltransferase: BGM20_12670.
2) 5,10-Methylenetetrahydrofolate <=> 5,10-Methenyltetrahydrofolate. 5,10-Methylenetetrahydrofolate + NADP+ <=> 5,10-Methenyltetrahydrofolate + NADPH (R01220, EC 1.5.1.5). Catalysed by methylenetetrahydrofolate dehydrogenase (NADP+) / methenyltetrahydrofolate cyclohydrolase: BGM20_05915.
3) 5,10-Methenyltetrahydrofolate <=> 10-Formyltetrahydrofolate. 5,10-Methenyltetrahydrofolate + H2O <=> 10-Formyltetrahydrofolate + H+ (R01655, EC 3.5.4.9). Catalysed by methylenetetrahydrofolate dehydrogenase (NADP+) / methenyltetrahydrofolate cyclohydrolase: BGM20_05915.
4) 10-Formyltetrahydrofolate => Tetrahydrofolate. Reaction R00943. No gene is listed for this step.

[Further reactions]
4-Hydroxy-3-polyprenylbenzoate => 2-Polyprenylphenol. 2-Polyprenylphenol + CO2 <=> 4-Hydroxy-3-polyprenylbenzoate (R04985, EC 4.1.1.98). Catalysed by flavin prenyltransferase: BGM20_16880.
2-Methoxy-6-all-trans-polyprenyl-1,4-benzoquinol => 5-Methoxy-2-methyl-3-(all-trans-polyprenyl)benzene-1,4-diol. S-Adenosyl-L-methionine + 2-Methoxy-6-all-trans-polyprenyl-1,4-benzoquinol <=> S-Adenosyl-L-homocysteine + 5-Methoxy-2-methyl-3-(all-trans-polyprenyl)benzene-1,4-diol (R09737, EC 2.1.1.201). Catalysed by demethylmenaquinone methyltransferase / 2-methoxy-6-polyprenyl-1,4-benzoquinol methylase: BGM20_05095.
Cob(II)yrinate a,c diamide => Adenosyl cobyrinate a,c diamide. 2 ATP + 2 Cob(II)yrinate a,c diamide + [Reduced NADPH---hemoprotein reductase] <=> 2 Triphosphate + 2 Adenosyl cobyrinate a,c diamide + [Oxidized NADPH---hemoprotein reductase] (R12184, EC 2.5.1.17). Catalysed by cob(I)alamin adenosyltransferase: BGM20_10695.
D-Fructose 6-phosphate => D-Mannose 6-phosphate. D-Mannose 6-phosphate <=> D-Fructose 6-phosphate (R00772, EC 5.3.1.8). Catalysed by mannose-6-phosphate isomerase: BGM20_00275, BGM20_12070, BGM20_18025.
D-Glucose 1-phosphate => UDP-glucose. UTP + D-Glucose 1-phosphate <=> Diphosphate + UDP-glucose (R00289, EC 2.7.7.9). Catalysed by UTP--glucose-1-phosphate uridylyltransferase: BGM20_03640, BGM20_09380, BGM20_11990.
UDP-glucose => UDP-glucuronate. UDP-glucose + H2O + 2 NAD+ <=> UDP-glucuronate + 2 NADH + 2 H+ (R00286, EC 1.1.1.22). Catalysed by UDPglucose 6-dehydrogenase: BGM20_09385, BGM20_11925, BGM20_12310.
2-Oxo-3-hydroxy-4-phosphobutanoate <=> O-Phospho-4-hydroxy-L-threonine. O-Phospho-4-hydroxy-L-threonine + 2-Oxoglutarate <=> 2-Oxo-3-hydroxy-4-phosphobutanoate + L-Glutamate (R05085, EC 2.6.1.52). Catalysed by phosphoserine aminotransferase: BGM20_20285.
Thiamin monophosphate => Thiamine. Thiamin monophosphate + H2O <=> Thiamine + Orthophosphate (R02135, EC 3.1.3.1). Catalysed by alkaline phosphatase: BGM20_17960, BGM20_19985.
Thiamine => Thiamin diphosphate. ATP + Thiamine <=> AMP + Thiamin diphosphate (R00619, EC 2.7.6.2). Catalysed by thiamine pyrophosphokinase: BGM20_02290.
Pimelate => Pimeloyl-CoA. ATP + Pimelate + CoA <=> AMP + Diphosphate + Pimeloyl-CoA (R03209, EC 6.2.1.14). Catalysed by 6-carboxyhexanoate--CoA ligase: BGM20_09070.
Phosphoenolpyruvate => (2R)-O-Phospho-3-sulfolactate. (2R)-O-Phospho-3-sulfolactate <=> Sulfite + Phosphoenolpyruvate (R07476, EC 4.4.1.19). Catalysed by phosphosulfolactate synthase: BGM20_20755.
(2R)-O-Phospho-3-sulfolactate => (2R)-3-Sulfolactate. (2R)-O-Phospho-3-sulfolactate + H2O <=> (2R)-3-Sulfolactate + Orthophosphate (R05789, EC 3.1.3.71). Catalysed by 2-phosphosulfolactate phosphatase: BGM20_20750.
Long-chain acyl-[acyl-carrier protein] => Pimeloyl-[acyl-carrier protein]. Long-chain acyl-[acyl-carrier protein] + 2 Reduced flavodoxin + 3 Oxygen <=> Pimeloyl-[acyl-carrier protein] + n-Alkanal + 2 Oxidized flavodoxin + 3 H2O (R10123, EC 1.14.14.46). Catalysed by pimeloyl-[acyl-carrier protein] synthase: BGM20_09045.
3-Aminopropanal => beta-Alanine. 3-Aminopropanal + NAD+ + H2O <=> beta-Alanine + NADH + H+ (R00904, EC 1.2.1.3). Catalysed by aldehyde dehydrogenase (NAD+): BGM20_04240, BGM20_13245, BGM20_13695, BGM20_14200.
8-Amino-7-(carboxyamino)nonanoate => Dethiobiotin. 8-Amino-7-(carboxyamino)nonanoate + ATP <=> Dethiobiotin + ADP + Orthophosphate (R12934, EC 6.3.3.3). Catalysed by dethiobiotin synthetase: BGM20_09055.
[Lipoyl-carrier protein E2]-N6-octanoyl-L-lysine => Enzyme N6-(dihydrolipoyl)lysine. [Lipoyl-carrier protein E2]-N6-octanoyl-L-lysine + [Fe-S] cluster scaffold protein carrying a [4Fe-4S]2+ cluster + 2 S-Adenosyl-L-methionine + 2 Reduced [2Fe-2S] ferredoxin + 8 H+ <=> Enzyme N6-(dihydrolipoyl)lysine + [Fe-S] cluster scaffold protein + 2 Hydrogen sulfide + 4 Fe2+ + 2 L-Methionine + 2 5'-Deoxyadenosine + 2 Oxidized [2Fe-2S] ferredoxin (R12423, EC 2.8.1.8). Catalysed by lipoyl synthase: BGM20_10265.
D-Ribose 5-phosphate + D-Glyceraldehyde 3-phosphate + L-Glutamine => Pyridoxal phosphate. D-Ribose 5-phosphate + D-Glyceraldehyde 3-phosphate + L-Glutamine <=> Pyridoxal phosphate + L-Glutamate + 3 H2O + Orthophosphate (R10089, EC 4.3.3.6). Catalysed by pyridoxal 5'-phosphate synthase pdxS subunit: BGM20_14870; pyridoxal 5'-phosphate synthase pdxT subunit: BGM20_14875.
4-Amino-4-deoxychorismate => 4-Aminobenzoate. 4-Amino-4-deoxychorismate <=> 4-Aminobenzoate + Pyruvate (R05553, EC 4.1.3.38). Catalysed by 4-amino-4-deoxychorismate lyase: BGM20_15245.
Phylloquinone => Phylloquinol. Phylloquinone + NADH + H+ <=> Phylloquinol + NAD+ (R03816, EC 1.6.5.2). Catalysed by NAD(P)H dehydrogenase (quinone): BGM20_19800.
Heme => Heme O. Heme + H2O + trans,trans-Farnesyl diphosphate <=> Heme O + Diphosphate (R07411, EC 2.5.1.141). Catalysed by heme o synthase: BGM20_00310, BGM20_01810.
Heme O => Heme A. Heme O + H2O + 2 Acceptor <=> Heme A + 2 Reduced acceptor (R07412, EC 1.17.99.9). Catalysed by heme a synthase: BGM20_01805.
GTP => 7,8-Dihydroneopterin 3'-triphosphate. GTP + H2O <=> 7,8-Dihydroneopterin 3'-triphosphate + Formate (R00424, EC 3.5.4.16). Catalysed by GTP cyclohydrolase IA: BGM20_05110; GTP cyclohydrolase IB: BGM20_16725.
7,8-Dihydroneopterin 3'-triphosphate => 6-Pyruvoyltetrahydropterin. 7,8-Dihydroneopterin 3'-triphosphate <=> 6-Pyruvoyltetrahydropterin + Triphosphate (R04286, EC 4.2.3.12). Catalysed by 6-pyruvoyltetrahydropterin/6-carboxytetrahydropterin synthase: BGM20_01205.
4-Methyl-5-(2-phosphooxyethyl)thiazole + 4-Amino-5-hydroxymethyl-2-methylpyrimidine diphosphate => Thiamin monophosphate. 4-Amino-5-hydroxymethyl-2-methylpyrimidine diphosphate + 4-Methyl-5-(2-phosphooxyethyl)thiazole <=> Diphosphate + Thiamin monophosphate (R03223, EC 2.5.1.3). Catalysed by thiamine-phosphate pyrophosphorylase: BGM20_13400.
Menaquinone => Menaquinol. Menaquinone + H+ + NADH <=> Menaquinol + NAD+ (R02964, EC 1.6.5.2). Catalysed by NAD(P)H dehydrogenase (quinone): BGM20_19800.
NAD+ => NADP+. ATP + NAD+ <=> ADP + NADP+ (R00104, EC 2.7.1.23). Catalysed by NAD+ kinase: BGM20_00030, BGM20_08730, BGM20_21110.
Dihydrofolate <=> Folate. Dihydrofolate + NAD+ <=> Folate + NADH + H+ (R02235, EC 1.5.1.3). Catalysed by dihydrofolate reductase: BGM20_04605.
Folate => Tetrahydrofolate. Tetrahydrofolate + 2 NAD+ <=> Folate + 2 NADH + 2 H+ (R00937, EC 1.5.1.3). Catalysed by dihydrofolate reductase: BGM20_04605.
Tetrahydrofolate <=> THF-L-glutamate. ATP + Tetrahydrofolate + L-Glutamate <=> ADP + Orthophosphate + THF-L-glutamate (R00942, EC 6.3.2.17). Catalysed by dihydrofolate synthase / folylpolyglutamate synthase: BGM20_07965.
Folate => Tetrahydrofolate. Tetrahydrofolate + 2 NADP+ <=> Folate + 2 NADPH + 2 H+ (R00940, EC 1.5.1.3). Catalysed by dihydrofolate reductase: BGM20_04605.
Dihydrofolate <=> Folate. Dihydrofolate + NADP+ <=> Folate + NADPH + H+ (R02236, EC 1.5.1.3). Catalysed by dihydrofolate reductase: BGM20_04605.
Thiamine => 5-(2-Hydroxyethyl)-4-methylthiazole + 4-Amino-5-hydroxymethyl-2-methylpyrimidine. Thiamine + H2O <=> 4-Amino-5-hydroxymethyl-2-methylpyrimidine + 5-(2-Hydroxyethyl)-4-methylthiazole + H+ (R02133, EC 3.5.99.2). Catalysed by thiaminase (transcriptional activator TenA): BGM20_00050, BGM20_21130.
4-Amino-5-hydroxymethyl-2-methylpyrimidine => 4-Amino-2-methyl-5-(phosphooxymethyl)pyrimidine. ATP + 4-Amino-5-hydroxymethyl-2-methylpyrimidine <=> ADP + 4-Amino-2-methyl-5-(phosphooxymethyl)pyrimidine (R03471, EC 2.7.1.49). Catalysed by hydroxymethylpyrimidine/phosphomethylpyrimidine kinase: BGM20_00080.
5-(2-Hydroxyethyl)-4-methylthiazole => 4-Methyl-5-(2-phosphooxyethyl)thiazole. ATP + 5-(2-Hydroxyethyl)-4-methylthiazole <=> ADP + 4-Methyl-5-(2-phosphooxyethyl)thiazole (R04448, EC 2.7.1.50). Catalysed by hydroxyethylthiazole kinase: BGM20_13405.
Enzyme N6-(dihydrolipoyl)lysine <=> Enzyme N6-(lipoyl)lysine. Enzyme N6-(dihydrolipoyl)lysine + NAD+ <=> Enzyme N6-(lipoyl)lysine + NADH + H+ (R07618, EC 1.8.1.4). Catalysed by dihydrolipoyl dehydrogenase: BGM20_01675, BGM20_05775, BGM20_19225.
Pyridoxal <=> Pyridoxal phosphate. ATP + Pyridoxal <=> ADP + Pyridoxal phosphate (R00174, EC 2.7.1.35). Catalysed by pyridoxine kinase: BGM20_13260.
L-Methionine => S-Adenosyl-L-methionine. Orthophosphate + Diphosphate + S-Adenosyl-L-methionine <=> ATP + L-Methionine + H2O (R00177, EC 2.5.1.6). Catalysed by S-adenosylmethionine synthetase: BGM20_09230.
Nicotinate => Nicotinate D-ribonucleotide. Nicotinate D-ribonucleotide + Diphosphate + ADP + Orthophosphate <=> Nicotinate + 5-Phospho-alpha-D-ribose 1-diphosphate + ATP + H2O + H+ (R01724, EC 6.3.4.21). Catalysed by nicotinate phosphoribosyltransferase: BGM20_09980.
Cob(I)alamin => Cobamide coenzyme. ATP + Cob(I)alamin <=> Triphosphate + Cobamide coenzyme (R01492, EC 2.5.1.17). Catalysed by cob(I)alamin adenosyltransferase: BGM20_10695.
Pyridoxine <=> Pyridoxine phosphate. ATP + Pyridoxine <=> ADP + Pyridoxine phosphate (R01909, EC 2.7.1.35). Catalysed by pyridoxine kinase: BGM20_13260.
L-Cysteine => [Enzyme]-S-sulfanylcysteine. [Enzyme]-cysteine + L-Cysteine <=> [Enzyme]-S-sulfanylcysteine + L-Alanine (R07460, EC 2.8.1.7). Catalysed by cysteine desulfurase: BGM20_07660, BGM20_07860, BGM20_08755.
Octanoic acid => [Lipoyl-carrier protein E2]-N6-octanoyl-L-lysine. ATP + Octanoic acid + Lipoyl-carrier protein E2 <=> [Lipoyl-carrier protein E2]-N6-octanoyl-L-lysine + AMP + Diphosphate (R12429, EC 6.3.1.20). Catalysed by lipoate---protein ligase: BGM20_20400.
7,8-Dihydrobiopterin => Tetrahydrobiopterin. Tetrahydrobiopterin + NADP+ <=> 7,8-Dihydrobiopterin + NADPH + H+ (R11765, EC 1.5.1.3). Catalysed by dihydrofolate reductase: BGM20_04605.
THF-polyglutamate <=> THF-polyglutamate. ATP + THF-polyglutamate(n) + L-Glutamate <=> ADP + Orthophosphate + THF-polyglutamate(n+1) (R04241, EC 6.3.2.17). Catalysed by dihydrofolate synthase / folylpolyglutamate synthase: BGM20_07965.

[Modules complete in this genome]
Riboflavin biosynthesis, plants and bacteria, GTP => riboflavin/FMN/FAD (M00125)
Tetrahydrofolate biosynthesis, GTP => THF (M00126)
Adenine ribonucleotide biosynthesis, IMP => ADP,ATP (M00049)
Pyrimidine ribonucleotide biosynthesis, UMP => UDP/UTP,CDP/CTP (M00052)
NAD biosynthesis, aspartate => quinolinate => NAD (M00115)
Pantothenate biosynthesis, valine/L-aspartate => pantothenate (M00119)
Coenzyme A biosynthesis, pantothenate => CoA (M00120)
Biotin biosynthesis, pimeloyl-ACP/CoA => biotin (M00123)
Biotin biosynthesis, BioI pathway, long-chain-acyl-ACP => pimeloyl-ACP => biotin (M00573)
Biotin biosynthesis, BioW pathway, pimelate => pimeloyl-CoA => biotin (M00577)
Siroheme biosynthesis, glutamyl-tRNA => siroheme (M00846)
Lipoic acid biosynthesis, animals and bacteria, octanoyl-ACP => dihydrolipoyl-H => dihydrolipoyl-E2 (M00883)
Molybdenum cofactor biosynthesis, GTP => molybdenum cofactor (M00880)
Heme biosynthesis, bacteria, glutamyl-tRNA => coproporphyrin III => heme (M00926)
Pyridoxal phosphate biosynthesis, R5P + glyceraldehyde-3P + glutamine => pyridoxal-P (M00916)
Thiamine biosynthesis, prokaryotes, AIR (+ DXP/glycine) => TMP/TPP (M00895)
